Amino sugar and nucleotide sugar metabolism in Nitrosomonas europaea
Subsystem of iGC535_Phenol (abzuniga22/gem3), a genome-scale metabolic model of Nitrosomonas europaea. It holds 5 reactions and 4 genes.

1. Glucosamine-1-phosphate N-acetyltransferase, EC 2.3.1.157, 2.3.1.4
   Acetyl-CoA + D-Glucosamine 1-phosphate -> N-Acetyl-D-glucosamine 1-phosphate + Coenzyme A + H+  (cytosol)
   Genes: ALW85_RS01080

2. UDP-N-acetylglucosamine diphosphorylase, EC 2.7.7.23
   N-Acetyl-D-glucosamine 1-phosphate + H+ + UTP -> Diphosphate + UDP-N-acetyl-D-glucosamine  (cytosol)
   Genes: ALW85_RS01080

3. UDP-N-acetylglucosamine 2-epimerase, EC 5.1.3.14
   UDP-N-acetyl-D-glucosamine <-> UDP-N-acetyl-D-mannosamine  (cytosol)
   Genes: (ALW85_RS02565) or (ALW85_RS11750)

4. UDP-N-acetyl-D-glucosamine 2-epimerase (Hydrolysis), EC 3.2.1.183, 5.1.3.14, 5.1.3.7
   H2O + UDP-N-acetyl-D-glucosamine <-> N-Acetyl-D-mannosamine + H+ + UDP  (cytosol)
   Genes: (ALW85_RS02565) or (ALW85_RS11750)

5. UDPglucose 6-dehydrogenase, EC 1.1.1.22
   H2O + 2 Nicotinamide adenine dinucleotide + UDPglucose -> 3 H+ + 2 Nicotinamide adenine dinucleotide - reduced + UDP-D-glucuronate  (cytosol)
   Genes: ALW85_RS07015